AGORA2 Staphylococcus aureus M1063: Vitamin B12 metabolism
Organism: Staphylococcus aureus M1063
11 reactions and 3 genes.

reaction | equation | compartment | EC | gene rule | PMID
CBIAT: Cobinamide adenyltransferase | ATP + Cobinamide + H+ ⇌ Adenosyl cobinamide + triphosphate(5-) | cytosol | 2.5.1.17 | - | -
ADOCBIK: Adenosyl cobinamide kinase | Adenosyl cobinamide + ATP → Adenosyl cobinamide phosphate + ADP + H+ | cytosol | 2.7.1.156 | - | -
ACBIPGT: Adenosyl cobinamide phosphate guanyltransferase | Adenosyl cobinamide phosphate + GTP + H+ → Adenosine-GDP-cobinamide + Diphosphate | cytosol | 2.7.1.156 | - | -
ADOCBLS: Adenosylcobalamin 5-phosphate synthase | Adenosine-GDP-cobinamide + N1-(alpha-D-ribosyl)-5,6-dimethylbenzimidazole → Adenosylcobalamin + GMP + H+ | cytosol | 3.1.3.73 | - | -
CBLAT: cob(I)alamin adenosyltransferase | ATP + Cob(I)alamin + H+ ⇌ Adenosylcobalamin + triphosphate(5-) | cytosol | 2.5.1.17 | - | -
CPPPGO2: Oxygen Independent coproporphyrinogen-III oxidase | 2 S-Adenosyl-L-methionine + Coproporphyrinogen III → 2 CO2 + 2 5-Deoxyadenosine + 2 L-methionine + Protoporphyrinogen IX | cytosol | 1.3.99.22 | - | -
RZ5PP: alpha-ribazole 5-phosphate phosphatase | N1-(5-Phospho-alpha-D-ribosyl)-5,6-dimethylbenzimidazole + H2O → phosphate + N1-(alpha-D-ribosyl)-5,6-dimethylbenzimidazole | cytosol | 3.1.3.- | - | -
UPP3MT3: S adenosyl L methionine uroporphyrinogen III C methyltransferase | S-Adenosyl-L-methionine + Uroporphyrinogen III ⇌ S-Adenosyl-L-homocysteine + H+ + Precorrin 1 | cytosol | - | U5G_RS06925 | -
P1CM: S adenosyl L methionine precorrin 1 C methyltransferase | S-Adenosyl-L-methionine + Precorrin 1 ⇌ S-Adenosyl-L-homocysteine + dihydrosirohydrochlorin | cytosol | - | U5G_RS06925 | -
SHCHD2: sirohydrochlorin dehydrogenase (NAD) | dihydrosirohydrochlorin + NAD+ → H+ + NADH + sirohydrochlorin | cytosol | 1.3.1.76, 2.1.1.107 | 1158463.3.433_2.peg or 1158463.3.648_1.peg | -
SHCHF: sirohydrochlorin ferrochelatase | Fe2+ + sirohydrochlorin → 3 H+ + Siroheme | cytosol | 2.1.1.107, 1.3.1.76, 4.99.1.4 | - | -